Purine synthesis in Acinetobacter baumannii AB TG27343
Subsystem of AGORA2 Acinetobacter baumannii AB TG27343, a genome-scale metabolic model of Acinetobacter baumannii AB TG27343, version 2.01. It holds 12 reactions and 10 genes.

1. adenylsuccinate lyase, EC 4.3.2.2
   N6-(1,2-Dicarboxyethyl)-AMP <-> AMP + Fumarate  (cytosol)
   Genes: B785_RS0100405

2. adenylosuccinate lyase, EC 4.3.2.2
   (S)-2-[5-Amino-1-(5-phospho-D-ribosyl)imidazole-4-carboxamido]succinate <-> 5-Amino-1-(5-Phospho-D-ribosyl)imidazole-4-carboxamide + Fumarate  (cytosol)
   Genes: B785_RS0100405

3. Phosphoribosylaminoimidazolecarboxamide Formyltransferase, EC 2.1.2.3
   10-Formyltetrahydrofolate + 5-Amino-1-(5-Phospho-D-ribosyl)imidazole-4-carboxamide <-> 5-Formamido-1-(5-phospho-D-ribosyl)imidazole-4-carboxamide + 5,6,7,8-Tetrahydrofolate  (cytosol)
   Genes: 1221288.3.931_12.peg

4. IMP Cyclohydrolase, EC 2.1.2.3, 3.5.4.10
   H2O + IMP <-> 5-Formamido-1-(5-phospho-D-ribosyl)imidazole-4-carboxamide  (cytosol)
   Genes: 1221288.3.931_12.peg

5. Glutamine Phosphoribosyldiphosphate Amidotransferase, EC 2.4.2.14
   L-glutamine + H2O + 5-Phospho-alpha-D-ribose 1-diphosphate -> L-glutamate + Diphosphate + 5-Phospho-beta-D-ribosylamine  (cytosol)
   Genes: 1221288.3.379.peg

6. phosphoribosylglycinamide synthetase, EC 6.3.4.13
   ATP + Glycine + 5-Phospho-beta-D-ribosylamine -> ADP + N1-(5-Phospho-D-ribosyl)glycinamide + H+ + phosphate  (cytosol)
   Genes: 1221288.3.932.peg

7. phosphoribosylglycinamide formyltransferase, irreversible, EC 2.1.2.2
   10-Formyltetrahydrofolate + N1-(5-Phospho-D-ribosyl)glycinamide -> N2-Formyl-N1-(5-phospho-D-ribosyl)glycinamide + H+ + 5,6,7,8-Tetrahydrofolate  (cytosol)
   Genes: 1221288.3.201_3.peg

8. Phosphoribosylformylglycinamidine Synthase, EC 6.3.5.3
   ATP + N2-Formyl-N1-(5-phospho-D-ribosyl)glycinamide + L-glutamine + H2O -> ADP + 2-(Formamido)-N1-(5-phospho-D-ribosyl)acetamidine + L-glutamate + H+ + phosphate  (cytosol)
   Genes: 1221288.3.179_5_6.peg or 1221288.3.179_5_6.peg

9. phosphoribosylaminoimidazole synthase, EC 6.3.3.1
   ATP + 2-(Formamido)-N1-(5-phospho-D-ribosyl)acetamidine -> ADP + 5-amino-1-(5-phospho-D-ribosyl)imidazole + 2 H+ + phosphate  (cytosol)
   Genes: 1221288.3.200_8.peg

10. Phosphoribosylaminoimidazole carboxylase, EC 4.1.1.21
   5-amino-1-(5-phospho-D-ribosyl)imidazole + ATP + Bicarbonate -> 5-amino-1-(5-phospho-D-ribosyl)imidazole-4-carboxylate + ADP + H+ + phosphate  (cytosol)
   Genes: 1221288.3.2754_9.peg

11. phosphoribosylaminoimidazolesuccinocarboxamide synthase, EC 6.3.2.6
   5-amino-1-(5-phospho-D-ribosyl)imidazole-4-carboxylate + L-aspartate + ATP -> (S)-2-[5-Amino-1-(5-phospho-D-ribosyl)imidazole-4-carboxamido]succinate + ADP + H+ + phosphate  (cytosol)
   Genes: 1221288.3.2976_10.peg

12. GAR transformylase-T, EC 2.1.2.-
   ATP + Formate + N1-(5-Phospho-D-ribosyl)glycinamide -> ADP + N2-Formyl-N1-(5-phospho-D-ribosyl)glycinamide + H+ + phosphate  (cytosol)
   Genes: B785_RS0103995

Genes: B785_RS0100405, 1221288.3.931_12.peg, 1221288.3.2754_9.peg, 1221288.3.201_3.peg, B785_RS0103995, 1221288.3.379.peg, 1221288.3.932.peg, 1221288.3.200_8.peg, 1221288.3.2976_10.peg, 1221288.3.179_5_6.peg